AGORA2 Staphylococcus aureus subsp aureus TW20: Vitamin B2 metabolism
Organism: Staphylococcus aureus subsp aureus TW20
14 reactions and 13 genes.

reaction | equation | compartment | EC | gene rule | PMID
DB4PS: 3,4-Dihydroxy-2-butanone-4-phosphate synthase | D-ribulose 5-phosphate(2-) -> 3,4-dihydroxy-2-butanone 4-phosphate + Formate + H+ | cytosol | 4.1.99.12 | 663951.4.1883_6.peg | -
RBFSa: riboflavin synthase | 4-(1-D-Ribitylamino)-5-aminouracil + 3,4-dihydroxy-2-butanone 4-phosphate -> 6,7-Dimethyl-8-(1-D-ribityl)lumazine + 2 H2O + phosphate | cytosol | 2.5.1.9 | 663951.4.1882_8.peg | -
RBFSb: riboflavin synthase | 2 6,7-Dimethyl-8-(1-D-ribityl)lumazine -> 4-(1-D-Ribitylamino)-5-aminouracil + Riboflavin | cytosol | 2.5.1.9 | 663951.4.1884_10.peg | -
RBFK: Riboflavin Kinase | ATP + Riboflavin -> ADP + FMN + H+ | cytosol | 2.7.1.26 | 663951.4.1350_19_17.peg | -
FMNAT: FMN Adenylyltransferase | ATP + FMN + H+ -> FAD + Diphosphate | cytosol | 2.7.7.2 | 663951.4.1350_19_17.peg | -
FMNRx: FMN reductase | FMN + H+ + NADH -> Reduced FMN + NAD+ | cytosol | 1.5.1.29 | SATW20_RS02125 | -
DHPPDA2: diaminohydroxyphosphoribosylaminopryrimidine deaminase (25drapp) | 2,5-Diamino-6-(ribosylamino)-4-(3H)-pyrimidinone 5-phosphate + H2O + H+ -> 5-Amino-6-(5-phosphoribosylamino)uracil + Ammonium | cytosol | 3.5.4.26 | 663951.4.1885_2_5.peg | -
APRAUR: 5-amino-6-(5-phosphoribosylamino)uracil reductase | 5-Amino-6-(5-phosphoribosylamino)uracil + H+ + NADPH -> 5-Amino-6-(5-phosphoribitylamino)uracil + NADP+ | cytosol | 1.1.1.193 | 663951.4.1885_2_5.peg | -
PMDPHT: pyrimidine phosphatase | 5-Amino-6-(5-phosphoribitylamino)uracil + H2O -> 4-(1-D-Ribitylamino)-5-aminouracil + phosphate | cytosol | 3.1.3.- | 663951.4.1030.peg | -
FERO: Ferroxidase | 4 Fe2+ + 4 H+ + O2 -> 4 Fe3+ + 2 H2O | cytosol | 1.16.3.1 | SATW20_RS12435 | -
GTPCII: GTP cyclohydrolase II | GTP + 3 H2O -> 2,5-Diamino-6-hydroxy-4-(5-phosphoribosylamino)-pyrimidine + Formate + 2 H+ + Diphosphate | cytosol | 3.5.4.25 | 663951.4.1883_6.peg | -
DHPPDA: diaminohydroxyphosphoribosylaminopyrimidine deaminase | 2,5-Diamino-6-hydroxy-4-(5-phosphoribosylamino)-pyrimidine + H2O + H+ -> 5-Amino-6-(5-phosphoribosylamino)uracil + Ammonium | cytosol | 3.5.4.26 | SATW20_RS09515 and SATW20_RS09515 | -
GTPDPK: GTP diphosphokinase | ATP + GTP -> AMP + Guanosine 3-diphosphate 5-triphosphate + H+ | cytosol | 2.7.6.5 | SATW20_RS08765 or (SATW20_RS14445 or SATW20_RS05370) | -
NTD5_a: 5-Nucleotidase (dTMP) | H2O + NMN -> phosphate + N-Ribosylnicotinamide | cytosol | 3.1.3.35, 3.1.3.5, 3.1.3.89 | SATW20_RS00125 | -

Genes: 663951.4.1885_2_5.peg, 663951.4.1883_6.peg, SATW20_RS09515, SATW20_RS12435, 663951.4.1350_19_17.peg, SATW20_RS02125, SATW20_RS08765, SATW20_RS14445, SATW20_RS05370, SATW20_RS00125, 663951.4.1030.peg, 663951.4.1882_8.peg, 663951.4.1884_10.peg